378_genome (pavan-kumar-s/community_modelling): crotonyl-CoA/ethylmalonyl-CoA/hydroxybutyryl-CoA cycle (engineered)
Organism: an organism or community that the file does not name
7 reactions and 3 genes.

reaction | equation | compartment | EC | gene rule | PMID
rxn00602_c0: (R)-Methylmalonyl-CoA CoA-carbonylmutase | L-methylmalonyl-CoA <=> Succinyl-CoA | cytosol | 5.4.99.2 | NODE_1_2355821_2353692 and NODE_1_2357699_2355846 | -
rxn01996_c0: Methylmalonyl-CoA epimerase | L-methylmalonyl-CoA <=> D-methylmalonyl-CoA | cytosol | 5.1.99.1 | - | -
rxn09475_c0: acyl-CoA oxidase (octadecanoyl-CoA), peroxisomal | H+ + O2 + strcoa => H2O2 + (2E)-Octadecenoyl-CoA | cytosol | 1.3.3.6 | NODE_2_231397_232440 | -
rxn09476_c0: acyl-CoA oxidase (hexadecanoyl-CoA), peroxisomal | O2 + Palmitoyl-CoA => H2O2 + (2E)-Hexadecenoyl-CoA | cytosol | 1.3.3.6 | NODE_2_231397_232440 | -
rxn09477_c0: acyl-CoA oxidase | O2 + Myristoyl-CoA => H2O2 + (2E)-Tetradecenoyl-CoA | cytosol | 1.3.3.6 | NODE_2_231397_232440 | -
rxn09478_c0: acyl-CoA oxidase (dodecanoyl-CoA), peroxisomal | O2 + Lauroyl-CoA => H2O2 + (2E)-Dodecenoyl-CoA | cytosol | 1.3.3.6 | NODE_2_231397_232440 | -
rxn09479_c0: acyl-CoA oxidase (decanoyl-CoA), peroxisomal | O2 + Decanoyl-CoA => H2O2 + (2E)-Decenoyl-CoA | cytosol | 1.3.3.6 | NODE_2_231397_232440 | -